One subsystem of TK_10_Zielinski_2017_core (PhysiCelldFBA/dfba_sbml_models), a genome-scale metabolic model of Homo sapiens: 4 reactions and 6 genes.
The model file names no subsystems; reactions are grouped by the subsystem or pathway that their identifiers have in BiGG, VMH, KEGG or MetaCyc, so a group may be only a fragment of its pathway.

reaction | equation | compartment | EC | gene rule | PMID
carbamoyl-phosphate synthase (ammonia) (mitochondria | 2 ATP + Bicarbonate + Ammonium -> 2 ADP + Carbamoyl phosphate + 2 H+ + Phosphate | mitochondrion | 6.3.4.16, 6.3.5.5 | CPS1 or CPS1 | -
glutaminase (mitochondrial) | L-Glutamine + H2O -> L-Glutamate + Ammonium | mitochondrion | 1.4.1.13, 1.4.7.1, 3.5.1.2 | GLS or GLS2 or GLS2 | -
glutamate dehydrogenase (NADP), mitochondrial | L-Glutamate + H2O + NADP+ -> 2-Oxoglutarate + H+ + NADPH + Ammonium | mitochondrion | 1.4.1.13, 1.4.1.3, 1.4.1.4 | GLUD2 or GLUD1 | -
1-pyrroline-5-carboxylate dehydrogenase, mitochondrial | 1-Pyrroline-5-carboxylate + 2 H2O + NADP+ -> L-Glutamate + H+ + NADPH | mitochondrion | 1.2.1.88, 1.5.1.12 | ALDH4A1 or ALDH4A1 | -

Genes: CPS1, GLUD2, GLUD1, GLS, GLS2, ALDH4A1

Subsystem: Glutamate metabolism